Leptospira_interrogans_serovar_Copenhageni_str._Fiocruz_L1-130_SEED_model (yw595/SEED): Purine conversions
Organism: Leptospira interrogans serovar Copenhageni
12 reactions and 9 genes.

1. dGTP triphosphohydrolase, EC 3.1.5.1
   H2O + dGTP <=> H+ + Deoxyguanosine + Triphosphate  (cytosol)
   Genes: peg.1619

2. ATP:AMP phosphotransferase, EC 2.7.4.3
   ATP + dAMP <=> ADP + dADP  (cytosol)
   Genes: peg.2768

3. Deoxyadenosine aminohydrolase, EC 3.5.4.4
   H2O + H+ + Deoxyadenosine => NH3 + Deoxyinosine  (cytosol)
   Genes: peg.443

4. Adenosine aminohydrolase, EC 3.5.4.4
   H2O + H+ + Adenosine => NH3 + Inosine  (cytosol)
   Genes: peg.443

5. IMP:pyrophosphate phosphoribosyltransferase, EC 2.4.2.8
   PRPP + HYXN => PPi + IMP  (cytosol)
   Genes: peg.3341

6. IMP:L-aspartate ligase (GDP-forming), EC 6.3.4.4
   GTP + L-Aspartate + IMP => Phosphate + GDP + 2 H+ + Adenylosuccinate  (cytosol)
   Genes: peg.2492

7. N6-(1,2-Dicarboxyethyl)AMP AMP-lyase, EC 4.3.2.2
   Adenylosuccinate <=> AMP + Fumarate  (cytosol)
   Genes: peg.988

8. IMP:NAD+ oxidoreductase, EC 1.1.1.205
   H2O + NAD + IMP <=> NADH + H+ + XMP  (cytosol)
   Genes: peg.1865

9. ATP:AMP phosphotransferase, EC 2.7.4.3
   ATP + AMP <=> 2 ADP  (cytosol)
   Genes: peg.2768

10. ATP:nucleoside-diphosphate phosphatransferase, EC 2.7.4.6
   ATP + GDP <=> ADP + GTP  (cytosol)
   Genes: peg.3231

11. GMP:pyrophosphate phosphoribosyltransferase, EC 2.4.2.7
   PRPP + Guanine => PPi + GMP  (cytosol)
   Genes: peg.3341

12. AMP:pyrophosphate phosphoribosyltransferase, EC 2.4.2.8
   PRPP + Adenine => PPi + AMP  (cytosol)
   Genes: peg.3533

Genes: peg.2492, peg.988, peg.1619, peg.2768, peg.443, peg.1865, peg.3341, peg.3231, peg.3533